lane122s000522_shovill (franciscozorrilla/soil_auxo): Propanoate metabolism
Organism: an organism or community that the file does not name
3 reactions and 2 genes.
The model file names no subsystems; reactions are grouped by the subsystem or pathway that their identifiers have in BiGG, VMH, KEGG or MetaCyc, so a group may be only a fragment of its pathway.

1. Acetyl-CoA synthase (propionate), EC 6.2.1.17
   ATP + CoA + Propionate (n-C3:0) → AMP + Propanoyl-CoA + Diphosphate  (cytosol)
   Genes: contig00010_35

2. Propionyl-CoA carboxylase, EC 6.4.1.3
   ATP + Bicarbonate + Propanoyl-CoA → ADP + H+ + (S)-Methylmalonyl-CoA + Phosphate  (cytosol)
   Genes: contig00002_700

3. (S)-Methylmalonate semialdehyde:NAD+ oxidoreductase (CoA-propanoylating), EC 1.2.1.27
   CoA + (S)-Methylmalonate semialdehyde + NAD+ → CO2 + NADH + Propanoyl-CoA  (cytosol)

Genes: contig00010_35, contig00002_700